AGORA2 Streptococcus agalactiae GB00922: Ubiquinone and other terpenoid-quinone biosynthesis
Organism: Streptococcus agalactiae GB00922
18 reactions and 3 genes.

reaction | equation | compartment | EC | gene rule | PMID
CHRPL: Chorismate pyruvate lyase | chorismate -> 4-hydroxybenzoate + Pyruvate | cytosol | 4.1.3.40 | - | -
HBZOPT: Hydroxybenzoate octaprenyltransferase | 4-hydroxybenzoate + all-trans-Octaprenyl diphosphate -> 3-Octaprenyl-4-hydroxybenzoate + Diphosphate | cytosol | 2.5.1.39 | - | -
OPHBDC: Octaprenyl-hydroxybenzoate decarboxylase | 3-Octaprenyl-4-hydroxybenzoate + H+ -> 2-Octaprenylphenol + CO2 | cytosol | 4.1.1.- | - | -
OPHHX3: 2-Octaprenylphenol hydroxylase (anaerobic) | 2-Octaprenylphenol + 2 ATP + 3 H2O + NAD+ -> 2-Octaprenyl-6-hydroxyphenol + 2 ADP + 3 H+ + NADH + 2 phosphate | cytosol | - | - | -
OHPHM: 2-octaprenyl-6-hydroxyphenol methylase | 2-Octaprenyl-6-hydroxyphenol + S-Adenosyl-L-methionine -> 2-Octaprenyl-6-methoxyphenol + S-Adenosyl-L-homocysteine + H+ | cytosol | 2.1.1.222, 2.1.1.64 | - | -
OMPHHX3: 2-octaprenyl-6-methoxyphenol hydroxylase (anaerobic) | 2-Octaprenyl-6-methoxyphenol + 2 ATP + 3 H2O + NAD+ -> 2-Octaprenyl-6-methoxy-1,4-benzoquinol + 2 ADP + 3 H+ + NADH + 2 phosphate | cytosol | 1.14.13.- | - | -
OMBZLM: 2-Octaprenyl-6-methoxy-benzoquinol methylase | 2-Octaprenyl-6-methoxy-1,4-benzoquinol + S-Adenosyl-L-methionine -> 2-Octaprenyl-3-methyl-6-methoxy- 1,4-benzoquinol + S-Adenosyl-L-homocysteine + H+ | cytosol | 2.1.1.201 | - | -
OMMBLHX3: 2-Octaprenyl-3-methyl-6-methoxy-1,4-benzoquinol hydroxylase (anaerobic) | 2-Octaprenyl-3-methyl-6-methoxy- 1,4-benzoquinol + 2 ATP + 3 H2O + NAD+ -> 2-Octaprenyl-3-methyl-5-hydroxy-6-methoxy-1,4-benzoquinol + 2 ADP + 3 H+ + NADH + 2 phosphate | cytosol | 1.14.13.- | - | -
DMQMT: 3-Dimethylubiquinonol 3-methyltransferase | 2-Octaprenyl-3-methyl-5-hydroxy-6-methoxy-1,4-benzoquinol + S-Adenosyl-L-methionine -> S-Adenosyl-L-homocysteine + H+ + Ubiquinol-8 | cytosol | 2.1.1.64 | - | -
AMMQT7rev: S-adenosylmethione:2-demthylmenaquinone methyltransferase (menaquinone 7), reversed | S-Adenosyl-L-homocysteine + H+ + Menaquinone 7 -> 2-Demethylmenaquinone 7 + S-Adenosyl-L-methionine | cytosol | 2.1.1.163 | - | -
DHNAOT7: 1,4-dihydroxy-2-naphthoate polyprenyltransferase | 2-Demethylmenaquinone 7 + CO2 + NADH + Diphosphate -> 1,4-Dihydroxy-2-naphthoate + all-trans-Heptaprenyl diphosphate + NAD+ | cytosol | 2.5.1.74 | - | -
DHNAOT: 1,4-dihydroxy-2-naphthoate octaprenyltransferase | 1,4-Dihydroxy-2-naphthoate + all-trans-Octaprenyl diphosphate -> 2-Demethylmenaquinone 8 + CO2 + H+ + Diphosphate | cytosol | - | 1154950.3.2095.peg | -
AMMQT8r: S-adenosylmethione:2-demthylmenaquinone methyltransferase (menaquinone 8) | 2-Demethylmenaquinone 8 + S-Adenosyl-L-methionine <-> S-Adenosyl-L-homocysteine + H+ + Menaquinone 8 | cytosol | - | 1154950.3.754.peg or 1154950.3.756.peg | -
2S6HCC: 2 succinyl 6 hydroxy 2 4 cyclohexadiene 1 carboxylate synthase | 2-Oxoglutarate + H+ + Isochorismate <-> 2-Succinyl-6-hydroxy-2,4-cyclohexadiene-1-carboxylate + CO2 + Pyruvate | cytosol | 4.2.99.20, 2.2.1.9 | - | -
SUCBZS: O-succinylbenzoate-CoA synthase | 2-Succinyl-6-hydroxy-2,4-cyclohexadiene-1-carboxylate -> H2O + o-Succinylbenzoate | cytosol | 4.2.1.- | - | -
SUCBZL: o-succinylbenzoate-CoA ligase | ATP + CoA + o-Succinylbenzoate -> AMP + Diphosphate + O-Succinylbenzoyl-CoA | cytosol | 6.2.1.26 | - | -
NPHS: naphthoate synthase | O-Succinylbenzoyl-CoA -> CoA + 1,4-Dihydroxy-2-naphthoate | cytosol | 4.1.3.36 | - | -
ICHORS: isochorismate synthase | chorismate <-> Isochorismate | cytosol | 5.4.99.6 | - | -